One subsystem of Lu2021_Ylipolytica_MODEL2109130007 (rpazuki/Organisms-Of-Interest), a genome-scale metabolic model of an organism or community that the file does not name: 26 reactions and 17 genes.

reaction | equation | compartment | EC | gene rule | PMID
5-formethyltetrahydrofolate cyclo-ligase | 5-formyltetrahydrofolic acid + ATP => 5,10-methenyl-THF + ADP + phosphate | cytoplasm | 6.3.3.2 | YER183C | -
methenyltetrahydrofolate cyclohydrolase | 5,10-methenyl-THF + H2O <=> 10-formyl-THF + H+ | cytoplasm | 1.5.1.5, 3.5.4.9, 6.3.4.3 | YBR084W or YBR084W | -
formate-tetrahydrofolate ligase | ATP + formate + THF <=> 10-formyl-THF + ADP + phosphate | cytoplasm | 1.5.1.5, 3.5.4.9, 6.3.4.3 | YBR084W or YBR084W | 10871621, 1916088, 8852837
glycinamide ribotide transformylase | 10-formyl-THF + 5-phospho-ribosyl-glycineamide => 5'-phosphoribosyl-N-formylglycineamide + H+ + THF | cytoplasm | 2.1.2.2 | YDR408C | -
glycine hydroxymethyltransferase | L-serine + THF <=> 5,10-methylenetetrahydrofolate + H2O + L-glycine | cytoplasm | 2.1.2.1 | YBR263W or YBR263W | 8852837
5,10-methylenetetrahydrofolate reductase (NADPH) | 5,10-methylenetetrahydrofolate + 2 H+ + NADPH => 5-methyltetrahydrofolate + NADP(+) | cytoplasm | 1.5.1.20 | YGL125W or YPL023C | 21623372
methylenetetrahydrofolate dehydrogenase (NADP) | 5,10-methylenetetrahydrofolate + NADP(+) <=> 5,10-methenyl-THF + NADPH | cytoplasm | 1.5.1.5, 3.5.4.9, 6.3.4.3 | YBR084W or YBR084W | -
methylenetetrahydrofolate dehydrogenase (NAD) | 5,10-methylenetetrahydrofolate + NAD => 5,10-methenyl-THF + NADH | cytoplasm | 1.5.1.15 | YKR080W | -
thymidylate synthase | 5,10-methylenetetrahydrofolate + dUMP => dihydrofolic acid + dTMP | cytoplasm | 2.1.1.45 | YOR074C | -
dihydrofolate reductase | dihydrofolic acid + H+ + NADPH => NADP(+) + THF | cytoplasm | 1.5.1.3 | YOR236W | -
phosphoribosylaminoimidazolecarboxamide formyltransferase | 10-formyl-THF + AICAR <=> phosphoribosyl-formamido-carboxamide + THF | cytoplasm | 2.1.2.3, 3.5.4.10 | YMR120C | -
inosine monophosphate cyclohydrolase | phosphoribosyl-formamido-carboxamide <=> H2O + IMP | cytoplasm | 2.1.2.3, 3.5.4.10 | YMR120C | -
dihydrofolate reductase | dihydrofolic acid + H+ + NADPH => NADP(+) + THF | mitochondrion | 1.5.1.3 | YOR236W | -
methylenetetrahydrofolate dehydrogenase (NADP) | 5,10-methylenetetrahydrofolate + NADP(+) <=> 5,10-methenyl-THF + NADPH | mitochondrion | 1.5.1.5, 3.5.4.9, 6.3.4.3 | YBR084W or YBR084W | 10871621, 1916088, 8852837
methenyltetrahydrifikate cyclohydrolase | 5,10-methenyl-THF + H2O <=> 10-formyl-THF + H+ | mitochondrion | 1.5.1.5, 3.5.4.9, 6.3.4.3 | YBR084W or YBR084W | -
formate-tetrahydrofolate ligase | ATP + formate + THF <=> 10-formyl-THF + ADP + phosphate | mitochondrion | 1.5.1.5, 3.5.4.9, 6.3.4.3 | YBR084W or YBR084W | 10871621, 1916088, 8852837
methionyl-tRNA formyltransferase | 10-formyl-THF + Met-tRNA(Met) => fMet-tRNA(fMet) + H+ + THF | mitochondrion | 2.1.2.9 | YBL013W | -
glycine cleavage system | L-glycine + NAD + THF => 5,10-methylenetetrahydrofolate + ammonium + CO2 + NADH | mitochondrion | 1.4.4.2, 1.8.1.4, 2.1.2.10 | YAL044C and YDR019C and YFL018C and YMR189W | -
glycine hydroxymethyltransferase | L-serine + THF <=> 5,10-methylenetetrahydrofolate + H2O + L-glycine | mitochondrion | 2.1.2.1 | YBR263W or YBR263W | 22672422, 8852837
glycine-cleavage complex (lipoamide) | H+ + L-glycine + lipoamide => CO2 + S(8)-aminomethyldihydrolipoamide | mitochondrion | 1.4.4.2, 1.8.1.4, 2.1.2.10 | YAL044C and YDR019C and YFL018C and YMR189W | -
glycine-cleavage system (lipoamide) | S(8)-aminomethyldihydrolipoamide + THF => 5,10-methylenetetrahydrofolate + ammonium + dihydrolipoamide | mitochondrion | 1.4.4.2, 1.8.1.4, 2.1.2.10 | YAL044C and YDR019C and YFL018C and YMR189W | -
glycine-cleavage complex (lipoamide) | dihydrolipoamide + NAD => H+ + lipoamide + NADH | mitochondrion | 1.2.4.2, 1.4.4.2, 1.8.1.4, 2.1.2.10, 2.3.1.61 | (YAL044C and YDR019C and YFL018C and YMR189W) or (YDR148C and YFL018C and YIL125W) | -
glycine-cleavage complex (lipoylprotein) | H+ + L-glycine + lipoylprotein => CO2 + S(8)-aminomethyldihydrolipoylprotein | mitochondrion | 1.4.4.2, 1.8.1.4, 2.1.2.10 | YAL044C and YDR019C and YFL018C and YMR189W | -
glycine-cleavage complex (lipoylprotein) | S(8)-aminomethyldihydrolipoylprotein + THF => 5,10-methylenetetrahydrofolate + ammonium + dihydrolipoylprotein | mitochondrion | 1.4.4.2, 1.8.1.4, 2.1.2.10 | YAL044C and YDR019C and YFL018C and YMR189W | -
glycine-cleavage complex (lipoylprotein) | dihydrolipoylprotein + NAD => H+ + lipoylprotein + NADH | mitochondrion | 1.4.4.2, 1.8.1.4, 2.1.2.10 | YAL044C and YDR019C and YFL018C and YMR189W | -
tetrahydrofolate aminomethyltransferase | 5,10-methenyl-THF + H2O => 5-formyltetrahydrofolic acid + H+ | mitochondrion | 1.4.4.2, 1.8.1.4, 2.1.2.10 | YAL044C and YDR019C and YFL018C and YMR189W | -

Subsystem: One carbon pool by folate